1496.3079.PATRIC.KEGGprot.bhi (csbl/cdifficile_diet_interactions): Drug metabolism - cytochrome P450
Organism: an organism or community that the file does not name
3 reactions and 2 genes.
The model file names no subsystems; reactions are grouped by the subsystem or pathway that their identifiers have in BiGG, VMH, KEGG or MetaCyc, so a group may be only a fragment of its pathway.
The model names genes by KEGG entries, such as toc:Toce_0214. These are probably homologs, not this organism's own genes.

reaction | equation | compartment | EC | gene rule | PMID
2-phenyl-1,3-propanediol monocarbamate:NAD+ oxidoreductase | 2-Phenyl-1,3-propanediol monocarbamate + NAD <=> 3-Carbamoyl-2-phenylpropionaldehyde + NADH + H+ | cytosol | 1.1.1.1 | toc:Toce_0214 or pfu:PF0075 | -
4-hydroxy-5-phenyltetrahydro-1,3-oxazin-2-one:NAD+ oxidoreductase | 4-Hydroxy-5-phenyltetrahydro-1,3-oxazin-2-one + NAD => 5-Phenyl-1,3-oxazinane-2,4-dione + NADH + H+ | cytosol | 1.1.1.1 | toc:Toce_0214 or pfu:PF0075 | -
alcophosphamide:NAD+ oxidoreductase | Aldophosphamide + NADH + H+ <=> Alcophosphamide + NAD | cytosol | 1.1.1.1 | toc:Toce_0214 or pfu:PF0075 | -